One subsystem of bin_151 (hariszaf/microbetag), a genome-scale metabolic model of an organism or community that the file does not name: 5 reactions and 6 genes.
The model file names no subsystems; reactions are grouped by the subsystem or pathway that their identifiers have in BiGG, VMH, KEGG or MetaCyc, so a group may be only a fragment of its pathway.

- 3-Isopropylmalate ⇌ 2-Isopropylmaleate + H2O in the cytosol. 3-Isopropylmalate hydro-lyase (EC 4.2.1.33), encoded by bin_151.peg.1855 or (bin_151.peg.1855 and (bin_151.peg.1854 or bin_151.peg.2389)) or bin_151.peg.1854 or bin_151.peg.2389.
- 2-Isopropylmalate ⇌ H2O + 2-Isopropylmaleate in the cytosol. 2-Isopropylmalate hydro-lyase (EC 4.2.1.33), encoded by bin_151.peg.1855 or (bin_151.peg.1855 and (bin_151.peg.1854 or bin_151.peg.2389)) or bin_151.peg.1854 or bin_151.peg.2389.
- H2O + NAD + L-Isoleucine ⇌ NADH + NH3 + H+ + 3MOP in the cytosol. L-Isoleucine:NAD+ oxidoreductase(deaminating) (EC 1.4.1.9), encoded by bin_151.peg.2237 or bin_151.peg.2239.
- Pyruvate + H+ + 2-Oxobutyrate → 2-Aceto-2-hydroxybutanoate + CO2 in the cytosol. pyruvate:2-oxobutanoate acetaldehydetransferase (decarboxylating) (EC 2.2.1.6), encoded by bin_151.peg.2082.
- 2-isopropyl-3-oxosuccinate + H+ → CO2 + 4MOP in the cytosol. 2-Oxo-4-methyl-3-carboxypentanoate decarboxylation, no gene assigned.

Subsystem: Valine, leucine and isoleucine biosynthesis